A KEGG organism pathway
Organism: Proteus sp. NMG38-2 (Prokaryotes > Bacteria > Enterobacteria > Proteus)
Derived from the reference map by orthology, which does not show that the pathway is active here.
Only part of this genome's gene assignments is listed here.

Reactions
L-Aspartate => L-Asparagine. ATP + L-Aspartate + Ammonia <=> AMP + Diphosphate + L-Asparagine (R00483, EC 6.3.1.1). Catalysed by aspartate--ammonia ligase: asnA (LG402_20245).
L-Asparagine => L-Aspartate. L-Asparagine + H2O <=> L-Aspartate + Ammonia (R00485, EC 3.5.1.1). Catalysed by L-asparaginase: ansB (LG402_06580), ansA (LG402_11330).
3-Cyano-L-alanine => gamma-Glutamyl-beta-cyanoalanine. 3-Cyano-L-alanine + L-Glutamate <=> gamma-Glutamyl-beta-cyanoalanine + H2O (R03970, EC 2.3.2.2). Catalysed by gamma-glutamyltranspeptidase / glutathione hydrolase: ggt (LG402_03475).
3-Aminopropiononitrile => gamma-Glutamyl-beta-aminopropiononitrile. 3-Aminopropiononitrile + L-Glutamate <=> gamma-Glutamyl-beta-aminopropiononitrile + H2O (R03971, EC 2.3.2.2). Catalysed by gamma-glutamyltranspeptidase / glutathione hydrolase: ggt.

This pathway is Cyanoamino acid metabolism - Proteus sp. NMG38-2.
KEGG pathway pron00460
Class: Metabolism > Metabolism of other amino acids
